One subsystem of EMBL GEMs Cardiobacterium valvarum F0432, a genome-scale metabolic model of Cardiobacterium valvarum F0432: 11 reactions and 7 genes.
The model file names no subsystems; reactions are grouped by the subsystem or pathway that their identifiers have in BiGG, VMH, KEGG or MetaCyc, so a group may be only a fragment of its pathway.

1. Murein D,D-carboxypeptidase (murein5p3p) (periplasm), EC 3.4.16.4
   H2O + Two linked disacharide pentapeptide and tripeptide murein units (uncrosslinked, middle of chain) => D-Alanine + Two linked disacharide tetrapeptide and tripeptide murein units (uncrosslinked, middle of chain)  (periplasm)
   Genes: WP_006985976.1 or WP_006986810.1

2. Murein polymerizing transglycosylase
   2 Undecaprenyl-diphospho-N-acetylmuramoyl-(N-acetylglucosamine)-L-ala-D-glu-meso-2,6-diaminopimeloyl-D-ala-D-ala [cytosol] => 2 H+ [cytosol] + 2 Undecaprenyl diphosphate [cytosol] + Two linked disacharide pentapeptide murein units (uncrosslinked, middle of chain) [periplasm]
   Genes: WP_006984228.1 or WP_040389418.1 or (WP_006984228.1 and WP_006985701.1) or (WP_006985701.1 and WP_040389418.1)

3. Murein crosslinking transpeptidase 1A:(A2pm->D-ala) (periplasm)
   Two linked disacharide pentapeptide murein units (uncrosslinked, middle of chain) => D-Alanine + Two disacharide linked murein units, pentapeptide crosslinked tetrapeptide (A2pm->D-ala) (middle of chain)  (periplasm)
   Genes: WP_006985980.1 or WP_006986510.1 or WP_040389418.1

4. Murein D,D-carboxypeptidase (murein5px4p) (periplasm), EC 3.4.16.4
   H2O + Two disacharide linked murein units, pentapeptide crosslinked tetrapeptide (A2pm->D-ala) (middle of chain) => D-Alanine + Two disacharide linked murein units, tetrapeptide corsslinked tetrapeptide (A2pm->D-ala) (middle of chain)  (periplasm)
   Genes: WP_006985976.1 or WP_006986810.1

5. Murein crosslinking transpeptidase 1B:(A2pm->A2pm) (periplasm)
   Two linked disacharide pentapeptide murein units (uncrosslinked, middle of chain) => D-Alanyl-D-alanine + Two disacharide linked murein units, pentapeptide corsslinked tripeptide (A2pm->A2pm) (middle of chain)  (periplasm)
   Genes: WP_040389418.1

6. Murein L,D-carboxypeptidase (murein5px3p) (periplasm), EC 3.4.17.13
   H2O + Two disacharide linked murein units, pentapeptide corsslinked tripeptide (A2pm->A2pm) (middle of chain) => D-Alanyl-D-alanine + Two disacharide linked murein units, tripeptide crosslinked tripeptide (A2pm->A2pm) (middle of chain)  (periplasm)

7. Murein D,D-carboxypeptidase (murein5p5p) (periplasm), EC 3.4.16.4
   H2O + Two linked disacharide pentapeptide murein units (uncrosslinked, middle of chain) => D-Alanine + Two linked disacharide pentapeptide and tetrapeptide murein units (uncrosslinked, middle of chain)  (periplasm)
   Genes: WP_006985976.1 or WP_006986810.1

8. Murein D,D-carboxypeptidase (murein5p4p) (periplasm), EC 3.4.16.4
   H2O + Two linked disacharide pentapeptide and tetrapeptide murein units (uncrosslinked, middle of chain) => D-Alanine + Two linked disacharide tetrapeptide murein units (uncrosslinked, middle of chain)  (periplasm)
   Genes: WP_006985976.1 or WP_006986810.1

9. Murein polymerizing transglycosylase 2 (three linked units)
   Undecaprenyl-diphospho-N-acetylmuramoyl-(N-acetylglucosamine)-L-ala-D-glu-meso-2,6-diaminopimeloyl-D-ala-D-ala [cytosol] + Two linked disacharide pentapeptide murein units (uncrosslinked, middle of chain) [periplasm] => H+ [cytosol] + Undecaprenyl diphosphate [cytosol] + Three linked disacharide pentapeptide murein units (uncrosslinked, middle of chain) [periplasm]
   Genes: WP_006984228.1 or WP_040389418.1 or (WP_006984228.1 and WP_006985701.1) or (WP_006985701.1 and WP_040389418.1)

10. Murein crosslinking transpeptidase 1A:(A2pm->D-ala) (periplasm)
   Three linked disacharide pentapeptide murein units (uncrosslinked, middle of chain) => 2 D-Alanine + Three disacharide linked murein units (pentapeptide crosslinked tetrapeptide (A2pm->D-ala) tetrapeptide corsslinked tetrapeptide (A2pm->D-ala)) (middle of chain)  (periplasm)
   Genes: WP_006985980.1 or WP_006986510.1 or WP_040389418.1

11. Murein D,D-carboxypeptidase (murein5px4px4p) (periplasm), EC 3.4.16.4
   H2O + Three disacharide linked murein units (pentapeptide crosslinked tetrapeptide (A2pm->D-ala) tetrapeptide corsslinked tetrapeptide (A2pm->D-ala)) (middle of chain) => D-Alanine + Three disacharide linked murein units (tetrapeptide crosslinked tetrapeptide (A2pm->D-ala) & tetrapeptide corsslinked tetrapeptide (A2pm->D-ala)) (middle of chain)  (periplasm)
   Genes: WP_006985976.1 or WP_006986810.1

Subsystem: Murein Biosynthesis